One subsystem of FNEB6-bin-3_model_KBase_model (celawson87/reverseEcology), a genome-scale metabolic model of an organism or community that the file does not name: 7 reactions and 4 genes.
The model file names no subsystems; reactions are grouped by the subsystem or pathway that their identifiers have in BiGG, VMH, KEGG or MetaCyc, so a group may be only a fragment of its pathway.

reaction | equation | compartment | EC | gene rule | PMID
2 methylpropanoyl CoA enzyme N6 dihydrolipoyllysine S 2 methylpropanoyltransferase | Dihydrolipoamide + Isobutyryl-CoA <-> CoA + S-(2-Methylpropionyl)-dihydrolipoamide | cytosol_0 | 2.3.1.168 | FNEB6-bin-3.genome.CDS.1865 or FNEB6-bin-3.genome.CDS.1458 | -
L-Isoleucine:2-oxoglutarate aminotransferase | 2-Oxoglutarate + L-Isoleucine <-> L-Glutamate + 3MOP | cytosol_0 | 2.6.1.42 | FNEB6-bin-3.genome.CDS.1663 | -
L-Valine:2-oxoglutarate aminotransferase | 2-Oxoglutarate + L-Valine <-> L-Glutamate + 3-Methyl-2-oxobutanoate | cytosol_0 | 2.6.1.42, 2.6.1.6 | FNEB6-bin-3.genome.CDS.1663 | -
L-Leucine:2-oxoglutarate aminotransferase | 2-Oxoglutarate + L-Leucine <-> L-Glutamate + 4MOP | cytosol_0 | 2.6.1.42, 2.6.1.6, 2.6.1.67 | FNEB6-bin-3.genome.CDS.1663 | -
3 methylbutanoyl CoA enzyme N6 dihydrolipoyllysine S 3 methylbutanoyltransferase | Dihydrolipoamide + Isovaleryl-CoA <-> CoA + S-(3-Methylbutanoyl)-dihydrolipoamide-E | cytosol_0 | 2.3.1.168 | FNEB6-bin-3.genome.CDS.1458 or FNEB6-bin-3.genome.CDS.1865 | -
(2S)-alpha-Leucine 2,3-aminomutase | L-Leucine <-> L-beta-Leucine | cytosol_0 | 5.4.3.7 | FNEB6-bin-3.genome.CDS.2438 | -
S 2 methylbutanoyl CoA enzyme N6 dihydrolipoyllysine S 2 methylbutanoyltransferase | Dihydrolipoamide + 2-Methylbutyryl-CoA <-> CoA + S-(2-Methylbutanoyl)-dihydrolipoamide-E | cytosol_0 | 2.3.1.168 | FNEB6-bin-3.genome.CDS.1865 or FNEB6-bin-3.genome.CDS.1458 | -

Genes: FNEB6-bin-3.genome.CDS.1865, FNEB6-bin-3.genome.CDS.1458, FNEB6-bin-3.genome.CDS.1663, FNEB6-bin-3.genome.CDS.2438

Subsystem: Valine, leucine and isoleucine degradation